Nucleotide salvage pathway in Clostridium perfringens D str JGS1721
Subsystem of AGORA2 Clostridium perfringens D str JGS1721, a genome-scale metabolic model of Clostridium perfringens D str JGS1721, version 2.01. It holds 4 reactions and 7 genes.

1. Adenine Phosphoribosyltransferase, EC 2.4.2.7, 2.4.2.8
   Adenine + 5-Phospho-alpha-D-ribose 1-diphosphate => AMP + Diphosphate  (cytosol)
   Genes: CJD_RS02530 or I6G60_RS05650 [WP_003451591.1]
   Rhea 16612; KEGG R00190; MetaNetX MNXR95482

2. Guanine Phosphoribosyltransferase, EC 2.4.2.22, 2.4.2.7, 2.4.2.8
   Guanine + 5-Phospho-alpha-D-ribose 1-diphosphate => GMP + Diphosphate  (cytosol)
   Genes: CJD_RS02640 or CJD_RS10970
   Rhea 25427; KEGG R01229; MetaNetX MNXR100409

3. Hypoxanthine Phosphoribosyltransferase (Hypoxanthine), EC 2.4.2.8
   Hypoxanthine + 5-Phospho-alpha-D-ribose 1-diphosphate => IMP + Diphosphate  (cytosol)
   Genes: CJD_RS02640 or CJD_RS10970
   Rhea 17976; KEGG R01132; MetaNetX MNXR100752

4. uracil phosphoribosyltransferase, EC 2.4.2.9
   5-Phospho-alpha-D-ribose 1-diphosphate + uracil => Diphosphate + UMP  (cytosol)
   Genes: CJD_RS09275 and (CJD_RS09275 or CJD_RS00035 or upp [WP_003452430.1])
   KEGG R00966; MetaNetX MNXR105142